A KEGG organism pathway
Organism: Ochrobactrum sp. BTU1 (Prokaryotes > Bacteria > Alphaproteobacteria > Ochrobactrum)
Genes are placed on KEGG's reference pathway by orthology. The organism may not use every step.
Only part of this genome's gene assignments is listed here.

Reactions:
* L-Tyrosine => L-Tyrosyl-tRNA(Tyr). ATP + L-Tyrosine + tRNA(Tyr) <=> AMP + Diphosphate + L-Tyrosyl-tRNA(Tyr) (R02918, EC 6.1.1.1). Catalysed by tyrosyl-tRNA synthetase: KMS41_04430.
* L-Alanine => L-Alanyl-tRNA. ATP + L-Alanine + tRNA(Ala) <=> AMP + Diphosphate + L-Alanyl-tRNA (R03038, EC 6.1.1.7). Catalysed by alanyl-tRNA synthetase: alaS (KMS41_06010).
* L-Arginine => L-Arginyl-tRNA(Arg). ATP + L-Arginine + tRNA(Arg) <=> AMP + Diphosphate + L-Arginyl-tRNA(Arg) (R03646, EC 6.1.1.19). Catalysed by arginyl-tRNA synthetase: KMS41_04215.
* L-Asparaginyl-tRNA(Asn) => L-Aspartyl-tRNA(Asn). L-Asparaginyl-tRNA(Asn) + L-Glutamate + Orthophosphate + ADP <=> L-Aspartyl-tRNA(Asn) + L-Glutamine + ATP + H2O (R04212, EC 6.3.5.6). Catalysed by aspartyl-tRNA(Asn)/glutamyl-tRNA(Gln) amidotransferase subunit A: gatA (KMS41_13845); aspartyl-tRNA(Asn)/glutamyl-tRNA(Gln) amidotransferase subunit B: gatB (KMS41_04335); aspartyl-tRNA(Asn)/glutamyl-tRNA(Gln) amidotransferase subunit C: gatC (KMS41_13835).
* L-Cysteine => L-Cysteinyl-tRNA(Cys). ATP + L-Cysteine + tRNA(Cys) <=> AMP + Diphosphate + L-Cysteinyl-tRNA(Cys) (R03650, EC 6.1.1.16). Catalysed by cysteinyl-tRNA synthetase: cysS (KMS41_03225).
* Glutaminyl-tRNA => L-Glutamyl-tRNA(Gln). Glutaminyl-tRNA + L-Glutamate + Orthophosphate + ADP <=> L-Glutamyl-tRNA(Gln) + L-Glutamine + ATP + H2O (R03905, EC 6.3.5.7). Catalysed by aspartyl-tRNA(Asn)/glutamyl-tRNA(Gln) amidotransferase subunit A: gatA; aspartyl-tRNA(Asn)/glutamyl-tRNA(Gln) amidotransferase subunit B: gatB; aspartyl-tRNA(Asn)/glutamyl-tRNA(Gln) amidotransferase subunit C: gatC.
* Glycine => Glycyl-tRNA(Gly). ATP + Glycine + tRNA(Gly) <=> AMP + Diphosphate + Glycyl-tRNA(Gly) (R03654, EC 6.1.1.14). Catalysed by glycyl-tRNA synthetase alpha chain: KMS41_02055; glycyl-tRNA synthetase beta chain: glyS (KMS41_02060).
* L-Histidine => L-Histidyl-tRNA(His). ATP + L-Histidine + tRNA(His) <=> AMP + Diphosphate + L-Histidyl-tRNA(His) (R03655, EC 6.1.1.21). Catalysed by histidyl-tRNA synthetase: hisS (KMS41_17775).
* L-Isoleucine => L-Isoleucyl-tRNA(Ile). ATP + L-Isoleucine + tRNA(Ile) <=> AMP + Diphosphate + L-Isoleucyl-tRNA(Ile) (R03656, EC 6.1.1.5). Catalysed by isoleucyl-tRNA synthetase: ileS (KMS41_17705).
* L-Leucine => L-Leucyl-tRNA. ATP + L-Leucine + tRNA(Leu) <=> AMP + Diphosphate + L-Leucyl-tRNA (R03657, EC 6.1.1.4). Catalysed by leucyl-tRNA synthetase: leuS (KMS41_09575).
* L-Lysine => L-Lysyl-tRNA. ATP + L-Lysine + tRNA(Lys) <=> AMP + Diphosphate + L-Lysyl-tRNA (R03658, EC 6.1.1.6). Catalysed by lysyl-tRNA synthetase, class I: KMS41_16165.
* L-Methionine => L-Methionyl-tRNA. ATP + L-Methionine + tRNA(Met) <=> AMP + Diphosphate + L-Methionyl-tRNA (R03659, EC 6.1.1.10). Catalysed by methionyl-tRNA synthetase: metG (KMS41_04700).
* L-Methionyl-tRNA + 10-Formyltetrahydrofolate <=> Tetrahydrofolate + N-Formylmethionyl-tRNA (R03940, EC 2.1.2.9). Catalysed by methionyl-tRNA formyltransferase: fmt (KMS41_08565).
* L-Phenylalanine => L-Phenylalanyl-tRNA(Phe). ATP + L-Phenylalanine + tRNA(Phe) <=> AMP + Diphosphate + L-Phenylalanyl-tRNA(Phe) (R03660, EC 6.1.1.20). Catalysed by phenylalanyl-tRNA synthetase alpha chain: pheS (KMS41_11105); phenylalanyl-tRNA synthetase beta chain: pheT (KMS41_11115).
* L-Proline => L-Prolyl-tRNA(Pro). ATP + L-Proline + tRNA(Pro) <=> AMP + Diphosphate + L-Prolyl-tRNA(Pro) (R03661, EC 6.1.1.15). Catalysed by prolyl-tRNA synthetase: KMS41_03945.
* L-Serine => L-Seryl-tRNA(Ser). ATP + L-Serine + tRNA(Ser) <=> AMP + Diphosphate + L-Seryl-tRNA(Ser) (R03662, EC 6.1.1.11). Catalysed by seryl-tRNA synthetase: serS (KMS41_04255).
* L-Threonine => L-Threonyl-tRNA(Thr). ATP + L-Threonine + tRNA(Thr) <=> AMP + Diphosphate + L-Threonyl-tRNA(Thr) (R03663, EC 6.1.1.3). Catalysed by threonyl-tRNA synthetase: thrS (KMS41_05320).
* L-Tryptophan => L-Tryptophanyl-tRNA(Trp). ATP + L-Tryptophan + tRNA(Trp) <=> AMP + Diphosphate + L-Tryptophanyl-tRNA(Trp) (R03664, EC 6.1.1.2). Catalysed by tryptophanyl-tRNA synthetase: trpS (KMS41_00715).
* L-Valine => L-Valyl-tRNA(Val). ATP + L-Valine + tRNA(Val) <=> AMP + Diphosphate + L-Valyl-tRNA(Val) (R03665, EC 6.1.1.9). Catalysed by valyl-tRNA synthetase: KMS41_04530.
* L-Aspartate => L-Aspartyl-tRNA(Asp). tRNA(Asp) + L-Aspartate + ATP <=> L-Aspartyl-tRNA(Asp) + Diphosphate + AMP (R05577, EC 6.1.1.12). Catalysed by aspartyl-tRNA synthetase: aspS (KMS41_03545).
* L-Glutamate => L-Glutamyl-tRNA(Glu). tRNA(Glu) + L-Glutamate + ATP <=> L-Glutamyl-tRNA(Glu) + Diphosphate + AMP (R05578, EC 6.1.1.17). Catalysed by glutamyl-tRNA synthetase: KMS41_04795, KMS41_05735.
* L-Serine => L-Seryl-tRNA(Sec). ATP + L-Serine + tRNA(Sec) <=> AMP + Diphosphate + L-Seryl-tRNA(Sec) (R08218, EC 6.1.1.11). Catalysed by seryl-tRNA synthetase: serS.

The pathway described above: Aminoacyl-tRNA biosynthesis - Ochrobactrum sp. BTU1
KEGG pathway occ00970
Class: Genetic Information Processing > Translation
